YT_bin_39_pep (JianfengLiu1/Biohydrogen_GEMs_iMeta): ATP-driven transport
Organism: an organism or community that the file does not name
11 reactions and 2 genes.
The model file names no subsystems; reactions are grouped by the subsystem or pathway that their identifiers have in BiGG, VMH, KEGG or MetaCyc, so a group may be only a fragment of its pathway.

1. L-arginine transport via ABC system (ARGabc), EC 3.6.3.21
   L-Arginine [extracellular space] + ATP [cytosol] + H2O [cytosol] => ADP [cytosol] + L-Arginine [cytosol] + H+ [cytosol] + Phosphate [cytosol]
   Genes: YT_bin_39_GM000160
   Rhea 29879, 29880; MetaNetX MNXR95952

2. L-asparagine transport via ABC system (ASNabc)
   L-Asparagine [extracellular space] + ATP [cytosol] + H2O [cytosol] => ADP [cytosol] + L-Asparagine [cytosol] + H+ [cytosol] + Phosphate [cytosol]
   Genes: YT_bin_39_GM000160
   MetaNetX MNXR96065

3. Glycine transport via ABC system (GLYabc)
   ATP [cytosol] + Glycine [extracellular space] + H2O [cytosol] => ADP [cytosol] + Glycine [cytosol] + H+ [cytosol] + Phosphate [cytosol]
   Genes: YT_bin_39_GM000160
   MetaNetX MNXR100367

4. L-lysine transport via ABC system (LYSabc), EC 3.6.3.21
   ATP [cytosol] + H2O [cytosol] + L-Lysine [extracellular space] => ADP [cytosol] + H+ [cytosol] + L-Lysine [cytosol] + Phosphate [cytosol]
   Genes: YT_bin_39_GM000160
   Rhea 29887, 29888; MetaNetX MNXR101265

5. NAabc
   ATP [cytosol] + H2O [cytosol] + Sodium [extracellular space] => ADP [cytosol] + H+ [cytosol] + Sodium [cytosol] + Phosphate [cytosol]
   Genes: YT_bin_39_GM000244

6. PHEabc
   ATP [cytosol] + H2O [cytosol] + L-Phenylalanine [extracellular space] => ADP [cytosol] + H+ [cytosol] + L-Phenylalanine [cytosol] + Phosphate [cytosol]
   Genes: YT_bin_39_GM000160

7. L-serine transport via ABC system (SERabc)
   ATP [cytosol] + H2O [cytosol] + L-Serine [extracellular space] => ADP [cytosol] + H+ [cytosol] + Phosphate [cytosol] + L-Serine [cytosol]
   Genes: YT_bin_39_GM000160
   MetaNetX MNXR104351

8. TAGabc
   ATP [cytosol] + H2O [cytosol] + D-Tagaturonate [extracellular space] => ADP [cytosol] + 2 H+ [cytosol] + Phosphate [cytosol] + D-Tagaturonate [cytosol]

9. L-threonine transport via ABC system (THRabc)
   ATP [cytosol] + H2O [cytosol] + L-Threonine [extracellular space] => ADP [cytosol] + H+ [cytosol] + Phosphate [cytosol] + L-Threonine [cytosol]
   Genes: YT_bin_39_GM000160
   MetaNetX MNXR104849

10. TRPabc
   ATP [cytosol] + H2O [cytosol] + L-Tryptophan [extracellular space] => ADP [cytosol] + H+ [cytosol] + Phosphate [cytosol] + L-Tryptophan [cytosol]
   Genes: YT_bin_39_GM000160

11. TYRabc
   ATP [cytosol] + H2O [cytosol] + L-Tyrosine [extracellular space] => ADP [cytosol] + H+ [cytosol] + Phosphate [cytosol] + L-Tyrosine [cytosol]
   Genes: YT_bin_39_GM000160